Path2Models BMID000000141448: Folate biosynthesis
Organism: Staphylococcus aureus subsp. aureus MSHR1132
23 reactions and 16 genes.
The model assigns no subsystems; reactions are grouped by the KEGG pathway of their KEGG reaction, so a group may be only a fragment of its pathway. Arrows are two-way because the pipeline did not curate directions.

1. dihydrofolate:NAD+ oxidoreductase (MNXR14999_i), EC 1.5.1.3
   H(+) + NADH(2-) + folate <=> dihydrofolate(2-) + NAD(+)  (intracellular)
   Genes: SAMSHR1132_RS06650 [SAMSHR1132_12680]
   KEGG R02235

2. 5,6,7,8-tetrahydrofolate:NAD+ oxidoreductase (MNXR14705_i), EC 1.5.1.3
   H(+) + NADH(2-) + dihydrofolate(2-) <=> (6S)-5,6,7,8-tetrahydrofolate + NAD(+)  (intracellular)
   Genes: SAMSHR1132_RS06650 [SAMSHR1132_12680]
   KEGG R00936

3. 5,6,7,8-tetrahydrofolate:NAD+ oxidoreductase (MNXR14706_i), EC 1.5.1.3
   2 H(+) + 2 NADH(2-) + folate <=> (6S)-5,6,7,8-tetrahydrofolate + 2 NAD(+)  (intracellular)
   Genes: SAMSHR1132_RS06650 [SAMSHR1132_12680]
   KEGG R00937

4. 5,6,7,8-tetrahydrofolate:NADP+ oxidoreductase (MNXR1561_i), EC 1.5.1.3
   H(+) + dihydrofolate(2-) + NADPH <=> NADP(+) + (6S)-5,6,7,8-tetrahydrofolate  (intracellular)
   Genes: SAMSHR1132_RS06650 [SAMSHR1132_12680]
   KEGG R00939

5. dihydrofolate:NADP+ oxidoreductase (MNXR2269_i), EC 1.5.1.3
   H(+) + NADPH + folate <=> dihydrofolate(2-) + NADP(+)  (intracellular)
   Genes: SAMSHR1132_RS06650 [SAMSHR1132_12680]
   KEGG R02236

6. 7,8-dihydropteroate:L-glutamate ligase (ADP-forming) (MNXR32670_i), EC 6.3.2.12, 6.3.2.17
   H(+) + dihydrofolate(2-) + ADP + phosphate <=> ATP + L-glutamate + 7,8-dihydropteroate  (intracellular)
   Genes: SAMSHR1132_RS07800 [SAMSHR1132_14910]
   KEGG R02237

7. 2-amino-4-hydroxy-6-hydroxymethyl-7,8-dihydropteridine-diphosphate:4-aminobenzoate 2-amino-4-hydroxydihydropteridine-6-methenyltransferase (MNXR55231_i), EC 2.5.1.15
   2-Amino-4-hydroxy-6-hydroxymethyl-7,8-dihydropteridine diphosphate + 4-aminobenzoate <=> diphosphate(3-) + 7,8-dihydropteroate  (intracellular)
   Genes: folP [SAMSHR1132_04580]
   KEGG R03067

8. 2-amino-4-hydroxy-6-hydroxymethyl-7,8-dihydropteridine:4-aminobenzoate 2-amino-4-hydroxydihydropteridine-6-methenyltransferase (MNXR1587_i), EC 2.5.1.15
   H2O + 7,8-dihydropteroate <=> 4-aminobenzoate + 2-amino-6-(hydroxymethyl)-7,8-dihydropteridin-4-ol  (intracellular)
   Genes: folP [SAMSHR1132_04580]
   KEGG R03066

9. ATP:2-amino-4-hydroxy-6-hydroxymethyl-7,8-dihydropteridine 6'-pyrophosphotransferase (MNXR55638_i), EC 2.7.6.3
   H(+) + 2-Amino-4-hydroxy-6-hydroxymethyl-7,8-dihydropteridine diphosphate + AMP <=> ATP + 2-amino-6-(hydroxymethyl)-7,8-dihydropteridin-4-ol  (intracellular)
   Genes: folK [SAMSHR1132_04600]
   KEGG R03503

10. 2-amino-4-hydroxy-6-(D-erythro-1,2,3-trihydroxypropyl)-7,8-dihydropteridine glycolaldehyde-lyase (MNXR1567_i), EC 4.1.2.25
   7,8-dihydroneopterin <=> glycolaldehyde + 2-amino-6-(hydroxymethyl)-7,8-dihydropteridin-4-ol  (intracellular)
   Genes: folB [SAMSHR1132_04590]
   KEGG R03504

11. 4-amino-4-deoxychorismate pyruvate-lyase (MNXR467_i), EC 4.1.3.38
   H(+) + pyruvate + 4-aminobenzoate <=> 4-amino-4-deoxychorismate(1-)  (intracellular)
   Genes: SAMSHR1132_RS03475 [SAMSHR1132_06600]
   KEGG R05553

12. chorismate:L-glutamine aminotransferase (MNXR30623_i), EC 2.6.1.85
   chorismate(2-) + L-glutamine zwitterion <=> 4-amino-4-deoxychorismate(1-) + L-glutamate  (intracellular)
   Genes: SAMSHR1132_RS03470 [SAMSHR1132_06590]
   KEGG R01716

13. Tetrahydrofolyl-[Glu](n):L-glutamate gamma-ligase (ADP-forming) (MNXR36005_i), EC 6.3.2.17
   Tetrahydrofolyl-[Glu](n) + ATP + L-glutamate <=> Tetrahydrofolyl-[Glu](n) + ADP + phosphate  (intracellular)
   Genes: SAMSHR1132_RS07800 [SAMSHR1132_14910]
   KEGG R04241

14. Tetrahydrofolate:L-glutamate gamma-ligase (ADP-forming) (MNXR55940_i), EC 6.3.2.17
   ATP + (6S)-5,6,7,8-tetrahydrofolate + L-glutamate <=> a tetrahydrofolate-glutamate + ADP + phosphate  (intracellular)
   Genes: SAMSHR1132_RS07800 [SAMSHR1132_14910]
   KEGG R00942

15. GTP 8,9-lyase (cyclic pyranopterin monophosphate-forming) (MNXR61132_i), EC 4.1.99.18
   H2O + GTP <=> diphosphate(3-) + cyclic pyranopterin monophosphate hydrate  (intracellular)
   Genes: moaA [SAMSHR1132_20930] or moaC [SAMSHR1132_20990]
   KEGG R09394

16. R09395 (MNXR61133_i)
   cyclic pyranopterin monophosphate hydrate + 2 a sulfur acceptor <=> Molybdopterin  (intracellular)
   Genes: moaD [SAMSHR1132_20950] or SAMSHR1132_RS11160 [SAMSHR1132_20960]
   KEGG R09395

17. 5,6,7,8-tetrahydrofolate:NADP+ oxidoreductase (MNXR14707_i), EC 1.5.1.3
   2 H(+) + 2 NADPH + folate <=> 2 NADP(+) + (6S)-5,6,7,8-tetrahydrofolate  (intracellular)
   Genes: SAMSHR1132_RS06650 [SAMSHR1132_12680]
   KEGG R00940

18. 7-aminomethyl-7-carbaguanine:NADP+ oxidoreductase (MNXR8748_i), EC 1.7.1.13
   3 H(+) + 7-cyano-7-deazaguanine + 2 NADPH <=> 7-ammoniomethyl-7-deazaguanine + 2 NADP(+)  (intracellular)
   Genes: queF [SAMSHR1132_06730]
   KEGG R07605

19. 7-carboxy-7-carbaguanine:ammonia ligase (ADP-forming) (MNXR19155_i), EC 6.3.4.20
   H(+) + H2O + 7-cyano-7-deazaguanine + ADP + phosphate <=> NH4(+) + ATP + 7-carboxy-7-deazaguanine  (intracellular)
   Genes: queC [SAMSHR1132_06570]
   KEGG R09978

20. 6-carboxy-5,6,7,8-tetrahydropterin ammonia-lyase (MNXR61298_i), EC 4.3.99.3
   H(+) + 6-carboxy-5,6,7,8-tetrahydropterin <=> NH4(+) + 7-carboxy-7-deazaguanine  (intracellular)
   Genes: queE [SAMSHR1132_06550]
   KEGG R10002

21. 2-Amino-4-hydroxy-6-(erythro-1,2,3-trihydroxypropyl) dihydropteridine triphosphate phosphohydrolase (alkaline optimum) (MNXR603_i), EC 3.1.3.1
   3 H2O + 7,8-dihydroneopterin 3'-triphosphate(4-) <=> 2 H(+) + 3 phosphate + 7,8-dihydroneopterin  (intracellular)
   Genes: SAMSHR1132_RS12995 [SAMSHR1132_24500]
   KEGG R04620

22. 2-amino-4-hydroxy-6-(erythro-1,2,3-trihydroxypropyl) dihydropteridine triphosphate lyase (MNXR4511_i), EC 4.2.3.12
   H(+) + triphosphate(4-) + 6-pyruvoyl-5,6,7,8-tetrahydropterin <=> H(+) + 7,8-dihydroneopterin 3'-triphosphate(4-)  (intracellular)
   Genes: queD [SAMSHR1132_06560]
   KEGG R04286

23. 7,8-dihydroneopterin 3'-triphosphate acetaldehyde-lyase (6-carboxy-5,6,7,8-tetrahydropterin and triphosphate-forming) (MNXR19140_i), EC 4.1.2.50
   H(+) + H2O + 7,8-dihydroneopterin 3'-triphosphate(4-) <=> 2 H(+) + 6-carboxy-5,6,7,8-tetrahydropterin + triphosphate(4-) + acetaldehyde  (intracellular)
   Genes: queD [SAMSHR1132_06560]
   KEGG R09959

Genes: SAMSHR1132_RS06650, SAMSHR1132_RS03470, SAMSHR1132_RS03475, SAMSHR1132_RS07800, folP, folK, folB, SAMSHR1132_RS12995, queD, moaA, moaC, moaD, SAMSHR1132_RS11160, queE, queC, queF